blankName (saracardoso/Metabolic_Models): Exchange/demand reactions
Organism: Homo sapiens
1497 reactions.

reaction | equation | compartment | EC | gene rule | PMID
Transport of Myo-Inositol 1-Phosphate, Proton Symport | H+ [extracellular] + inositol-1-phosphate [extracellular] -> H+ [cytosol] + inositol-1-phosphate [cytosol] | several | - | - | 8145081 Closed in the default model.
Boundary reactions, extracellular, both ways: benzo[a]pyrene; naphthalene; aflatoxin B1; trichloroethene; bromobenzene; 7,12-dimethylbenz[a]anthracene; 4-(n-nitrosomethylamino)-1-(3-pyridyl)-1-butanone; 1-nitronaphthalene; 1,1-dichloroethylene; 1,2-dibromoethane; TAG-extraction; propanoate; butyrate; valeric acid; hexanoic acid; octanoic acid; nonanoic acid; decanoic acid; glucose; linoleate; linolenate; phytanic acid; histidine; isoleucine; leucine; lysine; methionine; phenylalanine; threonine; tryptophan; valine; H2O; O2; chylomicron remnant; VLDL remnant; LDL remnant; CO2; alanine; asparagine; glutamine; tyrosine; cysteine; arginine; glycine; proline; serine; aspartate; glutamate; Pi; NH3; sulfate; urate; Fe2+; HCO3-; H+; choline; ethanolamine; glycerol; acetate; ornithine; sulfite; methylimidazoleacetic acid; 4-aminobutyrate; dopamine; noradrenaline; 5-hydroxy-L-tryptophan; adrenaline; Fe3+; D-aspartate; D-alanine; ethanol; 5-formyl-THF; H2S; 1-methylnicotinamide; thiamin-PPP; heme; dihydroneopterin; biotin; biocytin; keratan sulfate I; keratan sulfate I, degradation product 1; keratan sulfate II (core 2-linked); keratan sulfate II (core 4-linked); chondroitin sulfate C (GalNAc6S-GlcA) proteoglycan; chondroitin sulfate D (GlcNAc6S-GlcA2S) proteoglycan; chondroitin sulfate E (GalNAc4,6diS-GlcA) proteoglycan; hyaluronate; de-Fuc form of PA6; PA6; n2m2nmasn; sialyl-Tn antigen; disialyl-T antigen; estradiol-17beta 3-glucuronide; sarcosine; acetoacetate; pyruvate; (R)-3-hydroxybutanoate; L-lactate; D-lactate; mannose; xylitol; fructose; galactose; nicotinate; riboflavin; pyridoxine; pantothenate; folate; retinol; iodide; nitrite; chloride; alpha-tocopherol; alpha-tocotrienol; gamma-tocopherol; gamma-tocotrienol; ITP; dITP; ascorbate; thiamin; hydrogen-cyanide; homoserine; leukotriene F4; oxalate; lipoic acid; glucosamine; selenate; 1-organyl-2-lyso-sn-glycero-3-phosphocholine; citrulline; D-xylose; glycophosphatidylinositol-(GPI)-anchored-protein-precursor; 10-formyl-THF; 10-formyl-THF-glu(7); 13-cis-retinoyl-glucuronide; 25-hydroxyvitamin D2; calcidiol; 2-hydroxybutyrate; 2-methylcitrate; 3,4-dihydroxyphenylethyleneglycol; L-dopa; cGMP; L-3-amino-isobutanoate; D-3-amino-isobutanoate; 4-hydroxy-debrisoquine; 4-hydroxyphenylacetate; isocaproic-aldehyde; 4-pyridoxate; 5-alpha-dihydrotestosterone; 5alpha-dihydrotestosterone-glucuronide; 5-hydroxy-omeprazole.
Boundary reactions, extracellular, both ways: 5-methyl-THF; heptaglutamyl-folate(DHF); heptaglutamyl-folate(THF); L-arabitol; acetaldehyde; acetone; 3,8-LD1; disialylgalactosylgloboside; adenine; adenosine; ADP; ADP-ribose-2-phosphate; etiocholan-3alpha-ol-17-one 3-glucuronide; 1-alkyl-2-lysoglycerol-3-phosphocholine; AKG; beta-alanine; aldosterone; AMP; androsterone; androsterone-glucuronide; antipyrine; 20alpha-hydroxy-4-pregnen-3-one; aquacob(III)alamin; L-arabinose; bilirubin-bisglucuronoside; bilirubin; cAMP; beta-carotene; (-)-trans-carveol; cys-gly; cholate; glycocholate; taurocholate; glycochenodeoxycholate; taurochenodeoxycholate; cholesterol; citrate; CMP; CO; creatine; cytosine; L-carnitine; cortisol; corticosterone; cytidine; deoxycytidine; debrisoquin; deoxyguanosine; dehydroascorbic acid; dehydroepiandrosterone sulfate; dihydrofolate; deoxyinosine; edaravone; 2,6-dimethylheptanoyl-carnitine; dopamine-3-O-sulfate; deoxyuridine; aflatoxin B1-exo-8,9-epoxide; ebastine; hydroxylated-ebastine; estradiol-17beta; 16-glucuronide-estriol; estrone 3-sulfate; formate; IV3NeuAc,III3Fuc-nLc4Cer; IV3Neu5Ac,III4Fuc-Lc4Cer; fucfucfucgalacglc13galacglcgal14acglcgalgluside heparan sulfate; 6-deoxy-L-galactose; globoside; (5-L-glutamyl)-L-amino acid; GD1c; GDP; betaine; glycerate; GMP; GP1calpha; GQ1balpha; guanosine; GT1a; GSSG; GSH; GTP; guanine; H2O2; 4-hydroxy-17beta-estradiol; hypoxanthine; IMP; inositol; inosine; cystine; leukotriene B4; leukotriene C4; LTD4; leukotriene E4; limonene; methanol; L-metanephrine; methylglyoxal; NAD+; NADP+; nicotinamide; NO; norepinephrine sulfate; O2-; 9-O-acetylated-GD3; 9-O-acetylated-GT3; omeprazole; (1R,2S)-naphthalene 1,2-oxide; [protein]-L-lysine; phenylacetylglutamine; progesterone; prostaglandin D2; prostaglandin E1; prostaglandin E2; prostaglandin F2alpha; pyridoxamine; pyridoxal; ribitol; retinoate; retinoyl-glucuronide; ribose; (S)-3-sulfolactate; sphingosylphosphorylcholine; sphinganine-1-phosphate; sphingosine-1-phosphate; serotonin; succinate; sucrose; D-tagatose; taurine; thiocyanate; THF; thymine; thymidine; thyroxine; triiodothyronine; testosterone; testosterone glucuronide; thiosulfate; thromboxane A2; UDP; UMP; uracil; urea; uridine; UTP; vitamin D2; vitamin D3; 19-hydroxytestosterone; galactosylglycerol; maltodecaose.
Boundary reactions, extracellular, both ways: XTP; estriol; etiocholanolone; D-ornithine; D-arginine; ADP-glucose; ADP-mannose; D-ribulose; creatinine; glucose-1,6-bisphosphate; L-iduronic acid; agmatine; D-glucitol; G00032; N-acetyl-D-mannosamine; orotate; pyridoxal-phosphate; xanthurenate; homovanillate; G00040; G00079; V3(NeuAc)2-Gb5Cer; coproporphyrin I; coproporphyrin III; gpi_sig; dgpi_prot heparan sulfate; dem2emgacpail_prot heparan sulfate; 3-deoxy-D-glycero-D-galacto-2-nonulosonic acid; mem2emgacpail_prot heparan sulfate; m3gacpail_prot heparan sulfate; spermine; dolichol; glycogen; adrenic acid; eicosanoate; arachidonate; ATP; DPA; DHA; 1,2-diacylglycerol-LD-TAG pool; dihomo-gamma-linolenate; omega-3-arachidonic acid; elaidate; (S)-Glycerate; palmitate; palmitolate; cerotic acid; histamine; margaric acid; lignocerate; (6Z,9Z)-octadecadienoic acid; gamma-linolenate; 2-lysolecithin pool; 1-acylglycerol-3P pool; nervonic acid; stearate; oleate; PC-LD pool; PG-CL pool; Phytanate; PS-LD pool; pentadecylic acid; retinyl-ester; stearidonic acid; TAG-VLDL pool; (6Z,9Z,12Z,15Z,18Z,21Z)-THA; (9Z,12Z,15Z,18Z,21Z)-TPA; (6Z,9Z,12Z,15Z,18Z)-TPA; (9Z,12Z,15Z,18Z)-TTA; EPA; myristic acid; cis-vaccenic acid; cholesterol-ester pool; cholest-5-ene-3beta,7alpha,25-triol; cholest-5-ene-3beta,7alpha,27-triol; 4-aminobutanal; 6-[(1S,2R)-1,2-dihydroxy-3-triphosphooxypropyl]-7,8-dihydropterin; dGMP; dGTP; glycerone; DHAP; FAD; formaldehyde; glucose-1-phosphate; 3-keto-beta-D-galactose; lactose-6-phosphate; 3-ketolactose; uroporphyrinogen I; coproporphyrinogen I; GM1; PRPP; UDP-glucose; CDP; apoA1; MAM00186s; chitobiose; Chenodeoxycholate; taurolithocholate; glycolithocholate; tauroursodeoxycholate; glycoursodeoxycholate; sulfochenodeoxycholate; lithocholate; ursodeoxycholate; sulfoglycolithocholate; sulfotaurolithocholate; prostaglandin A1; prostaglandin A2; prostaglandin B2; prostaglandin E3; prostaglandin F1alpha; malonyl-CoA; eicosanoyl-CoA; CoA; 3-oxodocosanoyl-CoA; Cyanosulfurous Acid Anion; Cyanate; 2,3-cyclic-UMP; 3-UMP; hypochlorite; nitryl-chloride; gamma-CEHC-glucuronide; gamma-carboxyethyl-hydroxychroman; ceramide pool; alloxan; hepoxilin A3; 3-Hydroxy Butyryl Carnitine; 3-Hydroxydodecanoylcarnitine; 3-Hydroxydecanoylcarnitine; 3-Hydroxyhexadecenoylcarnitine; 3-Hydroxyhexadecanoylcarnitine; 3-Hydroxy-Isovaleryl Carnitine; 3-Hydroxyoctadecadienoylcarnitine; 3-Hydroxyoctadecanoyl Carnitine; 3-Hydroxy-Tetradecanoyl Carnitine; 3-Hydroxy Tetradecenoyl-7-Carnitine; 3-Hydroxy Trans7,10-Hexadecadienoyl Carnitine; 3-Hydroxy Trans5,8Tetradecadienoyl Carnitine; Decanoyl Carnitine; Sebacoyl Carnitine; Dodecanedioyl Carnitine; Hexadecanedioic Acid Mono-L-Carnitine Ester; O-butanoylcarnitine; Tiglyl Carnitine; Glutaryl Carnitine; Hexanoyl Carnitine; Adipoyl Carnitine; L-octanoylcarnitine; Suberyl Carnitine; cis-erucic acid.
Boundary reactions, extracellular, both ways: behenic acid; Docosanedioicacid; Isovaleryl Carnitine; trans-4-hydroxy-L-proline; carnosine; 3alpha,12alpha-dihydroxy-5beta-cholanate; Glycylsarcosine; Leucylleucine; taurodeoxycholate; FMN; ubiquinone; ubiquinol; 4-hydroxyphenylpyruvate; 3-methyl-2-oxobutyrate; 2-oxo-3-methylvalerate; 4-methyl-2-oxopentanoate; 5-methylthioadenosine; 5-oxoproline; SAH; anthranilate; 2-phospho-D-glycerate; 5-hydroxyindoleacetate; phosphocholine; L-cystathionine; dimethylglycine; ethanolamine-phosphate; sn-glycerol-3-PC; glyceraldehyde; guanidinoacetate; homocysteine; isocitrate; 4-hydroxy-2-quinolinecarboxylic acid; L-2-aminoadipate; kynurenine; PEP; quinolinate; xanthosine; 3-phospho-D-glycerate; 3-hydroxyanthranilate; UDP-glucuronate; 3-hydroxy-L-kynurenine; sn-glycerol-3-phosphate; argininosuccinate; O-acetylcarnitine; O-propanoylcarnitine; (6Z,9Z)-octadecadienoylcarnitine; octadecenoylcarnitine(5); stearoylcarnitine; L-palmitoylcarnitine; palmitoleoyl-carnitine; 8,9-EET; 12(S)-HPETE; 15(S)-HPETE; 15-Keto-Prostaglandin F2A; 4-hydroxyphenyllactate; 3-hydroxyisobutyrate; hydracrylate; 3-(3-Hydroxy-Phenyl)Propionate Hydroxy Derivative Glucuronide; 3-Methylhistidine; 4-acetamidobutanoate; gamma-butyrobetaine; dihydrothymine; 5,6-Dihydrouracil; provitamin D3; Acetyl-Glycine; N-acetylornithine; Adipic Acid; SAM; biliverdin; (S)-2-aminobutanoate; N-acetylmethionine; 13(S)-HPODE; 5(S)-HETE; prostaglandin J2; lipoxin A4; anandamide; 5,6-EET; 11,12-EET; 14,15-EET; 9(10)-EpOME; 12(13)-EpOME; 6-oxo-prostaglandin F1alpha; N-acetyl-L-alanine; beta-hydroxy-beta-methylbutyrate; 3-O-methyldopa; 6-trans-LTB4; 15(S)-HETrE; 15-deoxy-PGD2; androsterone sulfate; 15(S)-HEPE; leukotriene B5; 14,15-DiHETE; cortisone; Dodecanedioic Acid; (9E)-octadecenoylcarnitine; N-formimino-L-glutamate; methylmalonate; Hexadecanediocacid; homogentisate; Homocitrulline; hexanoyl-CoA; linoleic-carnitine; L-pipecolate; (R)-mevalonate; L-hydroxylysine; Sebacicacid; Suberic Acid; N6,N6,N6-trimethyl-L-lysine; tetradecenoylcarnitine(5); thromboxane B2; urocanate; 10-HETE; 3-(3-Hydroxy-Phenyl)Propionate; 3-methoxytyramine; 5-aminolevulinate; D-Arabitol; N-acetyl-L-glutamate; allantoin; cis-gondoic acid; lauric acid; glycolate; L-cysteate; phenylacetate; 3-phosphoserine; (9E)-tetradecenoic acid; hippurate; benzoate; P-Cresol; P-Cresol Sulfate; normetanephrine; 16alpha-hydroxyestrone; retinal; L-Prolinylglycine; dihydrobiopterin; tetrahydrobiopterin; SM pool; L-Homocystine; F1alpha; N-acetylgalactosamine; N-acetylneuraminate; azelaic acid; O-methylhippurate; glycogenin G4G4; 3alpha,7alpha-dihydroxy-5beta-cholestanate; 3alpha,7alpha,12alpha-trihydroxy-5beta-cholestanate; 2-oxobutyrate; D-gluconic acid; fumarate; Glycylleucine; Glycylproline.
Boundary reactions, extracellular, both ways: malate; PPi; indoleacetate; NH4+; galactitol; D-glucarate; glucuronate; putrescine; spermidine; xanthine; 4-hydroxybenzoate; 3,4-dihydroxyphenylacetate; phenylpyruvate; tyramine; 2-hydroxyphenylacetate; lanosterol; vanillylmandelate; glyoxalate; isovalerylglycine; Succinylacetone; 2-Hydroxy-Isovalerate; 2-Methyl-3-Hydroxy-Valerate; 3-Hydroxy-3-Methyl-Glutarate; 3-Hydroxy-Glutarate; 3-Hydroxy-Adipate; 3-Hydroxy-Sebacic Acid; 3-Hydoxy-Suberic Acid; 4-Hydroxy-Butyrate; 7Z,10Z-Hexadecadienoic Acid; (Z,Z,Z)-7,10,13-Hexadecatrienoic Acid; Trans-Delta-2-Heptadecanoic Acid; Trans,Cis,Cis-2,11,14-Eicosatrienoic Acid; 5,8,11,14,17-Eicosapentenoic Acid; N-acetyl-L-cysteine; 4-coumarate; 15(R)-HEPE; ecgonine-methyl ester; 12-hydroxy-arachidonate; 18-hydroxy-arachidonate; squalene; 5-guanidino-2-oxopentanoate; 4-androstene-3,17-dione; dehydroepiandrosterone; 5alpha-androstane-3,17-dione; 5alpha-androstane-3alpha,17beta-diol; estrone; 2-hydroxyestrone; 2-methoxyestradiol-17beta; 21-hydroxyallopregnanolone; 11-deoxycortisol; 11-deoxycorticosterone; pregnenolone; allopregnanolone; 17alpha-hydroxyprogesterone; 17alpha-hydroxypregnenolone; 5alpha-pregnane-3,20-dione; pregnenolone sulfate; 17alpha-hydroxypregnenolone sulfate; 24-hydroxycholesterol; 26-hydroxycholesterol; 25-hydroxycholesterol; desmosterol; cholesterol-sulfate; 3-iodo-L-tyrosine; 3,5-diiodo-L-tyrosine; 13-cis-retinoate; 9-cis-retinoate; 2,5-dihydroxybenzoate; 3,4-dihydroxymandelate; formyl-N-acetyl-5-methoxykynurenamine; peroxynitrite; (18R)-HEPE; 5(S)-HEPE; 5,15-DiHETE; 11-dehydro-thromboxane B2; 4-hydroxy-2-nonenal; homocysteine-thiolactone; gamma-glutamyl-cysteine; N8-acetylspermidine; 5-methoxytryptophol; melatonin; 6-hydroxymelatonin; tryptamine; picolinic acid; N-methylsalsolinol; salsolinol; uroporphyrin I; N-methylhistamine; porphobilinogen; 1,3-diaminopropane; methylamine; propane-1,2-diol; L-xylulose; D-xylulose; malonic-dialdehyde; sphingosine; hexadecenoylcarnitine(9); imidazole-4-acetate; 5-hydroxytryptophol; 5,10-methylene-THF; protoporphyrin; aminoacetone; quinonoid dihydrobiopterin; sphinganine; selenomethionine; N1-acetylspermidine; calcitriol; pristanic acid; 12,13-hydroxyoctadec-9(z)-enoate; 9,10-hydroxyoctadec-12(Z)-enoate; fructose-1,6-bisphosphate; cocaine; 5-amino-2-oxopentanoic acid; apoC1; apoC2; apoE; Dopamine 4-O-Sulphate; Dopamine-4-O-Glucuronide; Dopamine-3-O-Glucuronide; 5-S-glutathionyl-dopamine; 1,2-dehydrosalsolinol; GD3; glucosylceramide pool; GM3; CMP-N-acetylneuraminate; GD2; GD1a; 3,4-Dihydroxyphenylethanol; PI pool; 12(S)-HHT; 5-S-glutathionyl-L-dopa; 5-S-Cysteinylglycine Dopa; Ganglioside Gm1; NADH; Ursodeoxycholic acid 3-sulfate; 3''-hydroxy-lovastatin acid form; 3'-S-hydroxy-pravastatin; 3'-S-hydroxy-pravastatin-tetranor; 3'-hydroxy-simvastatin-acid form; 6'-beta-carboxy-simvastatin-acid form; 6'-beta-hydroxy-lovastatin lactone form; 6'-beta-hydroxy-methyl-simvastatin-acid form; 6'-beta-hydroxy simvastatin acid; 6'-exomethylene-lovastatin-acid form; 6'-exomethylene-lovastatin lactone form; acetaminophen/paracetamol; allopurinol; desacyl dehydro-pravastatin; ibuprofen-R; ibuprofen-S.
Boundary reactions, extracellular, both ways: 3'-hydroxy-iso-delta-4',5'-hydroxy acid form of lovastatin; lovastatin lactone form; oxypurinol; pitavastatin; pitavastatin-lactone; pravastatin; simvastatin lactone form; sulphate-conjugate-acetaminophen; 2-arachidonoylglycerol; TAG-chylomicron pool; fatty acid-chylomicron pool; 1-acylglycerol-chylomicron pool; fatty acid-VLDL pool; 1-acylglycerol-VLDL pool; (10Z)-heptadecenoic acid; (11Z,14Z)-eicosadienoic acid; (11Z,14Z,17Z)-eicosatrienoic acid; (13Z)-eicosenoic acid; (13Z)-octadecenoic acid; (13Z,16Z)-docosadienoic acid; (7Z)-octadecenoic acid; 10,13,16,19-docosatetraenoic acid; 10,13,16-docosatriynoic acid; 12,15,18,21-tetracosatetraenoic acid; 13,16,19-docosatrienoic acid; 7-palmitoleic acid; 8,11-eicosadienoic acid; 9-eicosenoic acid; 9-heptadecylenic acid; cis-cetoleic acid; henicosanoic acid; mead acid; nonadecylic acid; physeteric acid; tricosanoic acid; tridecylic acid; ximenic acid; bile-PC pool; retinyl palmitate; biomass; chenodiol; LacCer pool; steroids; xenobiotics; arachidonate derivatives.
Boundary reactions, extracellular, closed by default: chylomicron; SMCFA-blood-pool; heptylic acid; undecylic acid; NEFA blood pool in; VLDL; HDL; LDL; HDL remnant; NEFA blood pool out; phospholipids extracellular pool; PNP; lactose; thiamin-P; heparan sulfate proteoglycan; chondroitin sulfate A (GalNAc4S-GlcA) proteoglycan; chondroitin sulfate B - dermatan sulfate (IdoA2S-GalNAc4S) proteoglycan; hyaluronan biosynthesis, precursor 1; LPL; ADP-ribose; chitin-component; 2-acetyl-1-alkyl-sn-glycero-3-phosphocholine; 10-formyl-THF-glu(5); 10-formyl-THF-glu(6); fatty acid pool; 24R,25-dihyoxyvitamin D2; (24R)-24,25-dihydroxycalciol; 4-nitrocatechol; 4-hydroxy-tolbutamide; 4-nitrophenyl-sulfate; 5alpha-dihydrotestosterone-sulfate; pentaglutamyl-folate(DHF); pentaglutamyl-folate(THF); hexaglutamyl-folate(DHF); 6beta-hydroxytestosterone; hexaglutamyl-folate(THF); type III A glycolipid; type IIIAb; N-acetylglucosamine; acetylcholine; sialyl(1,3)-sialyl(2,6)-galactosylgloboside; sialyl(2,3)-sialyl(2,6)-galactosylgloboside; VI3NeuAc-nLc6Cer; alpha-pinene-oxide; (+)-alpha-pinene; bilirubin-monoglucuronoside; coumarin; deoxyadenosine; digalactosylceramidesulfate; deoxyribose; estrone-glucuronide; III3Fuc-nLc6Cer; glycolipid; fucacgalfucgalacglcgalgluside heparan sulfate; fucfuc132galacglcgal14acglcgalgluside heparan sulfate; fucfucfucgalacglcgal14acglcgalgluside heparan sulfate; lacto-N-fucopentaosyl-III-ceramide; fucgalfucgalacglcgalgluside heparan sulfate; fucosyl-galactosylgloboside; gal-glcnac-gal-globoside; galfuc12gal14acglcgalgluside heparan sulfate; galfucgalacglcgal14acglcgalgluside heparan sulfate; galgalfucfucgalacglcgalacglcgal14acglcgalgluside heparan sulfate; galgalgalthcrm heparan sulfate; GD1beta; GP1c; GQ1b; umbelliferone; 6-hydroxypaclitaxel; IDP; leukotriene A4; maltose; maltotriose; 3-mercaptolactate-cysteine-disulfide; nifedipine; hydroxy-nifedipine; hydroxide; perillyl alcohol; starch structure 1; starch structure 2; paclitaxel; tolbutamide; trehalose; 3,5,3-triiodothyronine-4-sulfate; testosterone sulfate; tyramine-O-sulfate; 12-hydroxydodecanoic acid; 14-hydroxytetradecanoic acid; 16-hydroxyhexadecanoic acid; phenylacetylglycine; itaconate; hyodeoxycholate; glycodeoxycholate; 4-nitrophenyl-phosphate; 5-L-gamma-glutamyl; G00022; G00086; spermine dialdehyde; G00082; G00083; n5m2masn; glcnac-alpha-1,4-core 2; eumelanin; core 5; core 7; core 8; 4-hydroxyretinoic acid; albumin; Fatty Acid 9-Cis-Retinol; ceramide-1P pool; (4Z,7Z,10Z,13Z,16Z)-DPA; Ley Glycolipid; Leb Glycolipid; glycogenin G4G7; Glycogen, Structure 4 (Glycogenin-1,6-{2[1,4-Glc], [1,4-Glc]}); Glycogen, Structure 5 (Glycogenin-2[1,4-Glc]); PE-LD pool; cholest-5-ene-3beta,7alpha,24(S)-triol; CTP; dTMP; dTTP; isomaltose; gamma-glutamyl-beta-cyanoalanine; gamma-glutamyl-3-aminopropiononitrile; GM2; prostaglandin H2; prostaglandin I2; dTDP; L-3-cyanoalanine; antichymotrypsin; antitrypsin; fibrinogen; haptoglobin; plasminogen; prothrombin; reverse triiodthyronine; prostaglandin B1; prostaglandin C1; prostaglandin C2; prostaglandin G2; spermine monoaldehyde; spermidine monoaldehyde 2; spermidine dialdehyde; hypothiocyanite; spermidine monoaldehyde 1; maltopentaose; beta-casomorphin; beta-casomorphin (1-6); neocasomorphin; neocasomorphin (1-5).
Boundary reactions, extracellular, closed by default: apelin-13; apelin-(1-12); maltoheptaose; maltononaose; kinetensin; kinetensin 1-7; kinetensin 1-8; neuromedin N; neuromedin N(1-4); kinetensin 1-3; kinetensin 4-8; N-acetyl-seryl-aspartyl-lysyl-proline; N-acetyl-seryl-aspartate; lysyl-proline; UDP-galactose; D-galactosyl-N-acylsphingosine; alpha-CEHC-glucuronide; 3-carboxy-alpha-chromanol; Malonyl Carnitine; Succinyl Carnitine; Lauroyl Carnitine; Tetradecadienoyl Carnitine; D-alanyl-D-alanine; Beta-Glucans; Beta Glucan-Glycocholate Complex; Beta Glucan-Taurocholic Acid Complex; Beta Glucan-Taurodeoxycholic Acid Complex; Glycyl-Glycine; Gums; Guar Gum-Deoxyxholic Acid Complex; Guar Gum-Glycocholate Complex; Guar Gum-Taurocholic Acid Complex; Leucyl-Glycine; Pectin; Pectin-Deoxycholic Acid Complex; Pectin-Glycocholate Complex; Pectin-Taurocholic Acid Complex; Psyllium; Psillium-Glycocholic Acid Complex; Psyllium-Taurocholic Acid Complex; Psyllium-Taurodeoxycholic Acid Complex; S-Sulfo-L-Cysteine; cysteamine; dephospho-CoA; hypotaurine; phosphopantetheine; pantetheine; AICAR; N-carbamoyl-L-aspartate; 3-ureidopropionate; dCMP; xanthosine-5-phosphate; nicotinate ribonucleotide; orotidine-5-phosphate; 3-Methyl-Thio-Propionate; 21-hydroxypregnenolone; 2-oxoadipate; 3-ureidoisobutyrate; 5(S)-HPETE; Acetyl-L-Lysine; Acetyl-Threonine; 2-Hydroxyadipic Acid; 19-Hydroxyandrost-4-Ene-3,17-Dione; lipoxin B4; N-acetyl-L-asparagine; 5,12,20-TriHETE; homocarnosine; 20-COOH-LTB4; 20-OH-LTB4; inositol-1-phosphate; N-acetyl-L-aspartate; N-(omega)-hydroxyarginine; saccharopine; Cia-5,8, Tetradecadienoic Acid; threonate; 1-Vaccenoyl-Cholesterol, Cholesterol-Ester (18:1, Delta 11); 1-Linoleoyl-Cholesterol, Cholesterol-Ester (18:2, Delta 9, 12); 1-Gamma-Linolenoyl-Cholesterol, Cholesterol-Ester (18:3, Delta 6, 9, 12); Cholesteryl Arachidonate, Cholesterol-Ester (20:4, Delta 5,8,11,14); 1-Timnodnoyl-Cholesterol, Cholesterol-Ester (20:5, Delta 5,8,11,14,17); Cholesteryl Docosahexanoate, Cholesterol-Ester (22:6, Delta 4,7,10,13,16,19); Acetyl Isoleucine (Chemspider Id: 9964364); N-Acetylleucine; Acetylhomoserine; Phenylacetylglycine_phacgly; Glycerol 2-Phosphate; OAA; Phenyllactate; maltotetraose; Alanyl-Arginyl-Cysteine; Alanyl-Arginyl-Glycine; Alanyl-Asparaginyl-Leucine; Alanyl-Glycyl-Lysine; Alanyl-Histidyl-Alanine; Alanyl-Lysine-Threonine; Arginyl-Alanyl-Alanine; Arginyl-Alanine-Phenylalanine; Arginyl-Alanyl-Threonine; Arginyl-Arginine; Arginyl-Arginyl-Lysine; Arginyl-Arginyl-Metheonine; Arginyl-Cystinyl-Glycine; Arginyl-Cystinyl-Serine; Arginyl-Glutamyl-Glutamate; Arginyl-Glutamyl-Proline; Arginyl-Glycyl-Glycine; Arginyl-Histidyl-Threonine; Arginyl-Leucyl-Phenylalanine; Arginyl-Lysyl-Aspartate; Arginyl-Phenylalanine-Arginine; Arginyl-Prolyl-Methionine; Arginyl-Prolyl-Threonine; Arginyl-Seryl-Serine; Argtyrval; Arginyl-Valyl-Cysteine; Arginyl-Valyl-Tryptophan; Asparaginyl-Asparaginyl-Arginine; Asparaginyl-Cysteinyl-Cysteine; Asparaginyl-Methionyl-Proline; Asparaginyl-Phenylalanyl-Aspartate; Asparaginyl-Phenylalanyl-Cysteine; Asparaginyl-Tyrosyl-Glycine; Asparaginyl-Tyrosyl-Phenylalanine; Asparaginyl-Tyrosyl-Threonine; Asparaginyl-Alanyl-Arginine; Aspartyl-Asparaginyl-Glutamate; Aspartyl-Glutamate; Aspartyl-Glutamyl-Proline; Aspartyl-Glutamyl-Tryptophan; Aspartyl-Histidyl-Cysteine; Aspartyl-Histidyl-Proline; Aspartyl-Lysyl-Glutamate; Aspartyl-Lysyl-Histidine; Aspartyl-Methionyl-Aspartate; Aspartyl-Prolyl-Lysine; Aspartyl-Valyl-Asparagine; Cystyl-Asparaginyl-Methionine; Cystyl-Aspartyl-Phenylalanine; Cystyl-Cysteine; Cystyl-Glutaminyl-Methionine; Cystyl-Glutamyl-Histidine; Cystyl-Glutamyl-Tryptophan; Cystyl-Leucyl-Threonine; Cystyl-Seryl-Methionine; Cystyl-Tyrosyl-Asparagine; Glutaminyl-Asparaginyl-Glutamine; Glutaminyl-Histidyl-Histidine; Glutaminyl-Histidyl-Lysine; Glutaminyl-Lysyl-Lysine; Glutaminyl-Lysyl-Tryptophan.
Boundary reactions, extracellular, closed by default: Glutaminyl-Prolyl-Glutamate; Glutaminyl-Tryptophanyl-Glutamate; Glutaminyl-Tyrosyl-Leucine; Glutaminyl-Arginyl-Leucine; Glutaminyl-Asparaginyl-Leucine; Glutamyl-Glutamate; Glutamyl-Isoleucyl-Lysine; Glutamyl-Leucine; Glutamyl-Methionine; Glutamyl-Methioninyl-Histidine; Glutamyl-Threonine; Glutamyl-Threonyl-Lysine; Glutamyl-Tryptophanyl-Alanine; Glycyl-Histidyl-Asparagine; Glycyl-Histidyl-Lysine; Glycyl-Lysyl-Cysteine; Glycyl-Lysyl-Phenylalanine; Glycyl-Tyrosyl-Lysine; Glycyl-Valyl-Histidine; Histidyl-Arginyl-Cysteine; Histidyl-Arginyl-Serine; Histidyl-Aspartate; Histidyl-Cystyl-Cysteine; Histidyl-Glutaminyl-Alanine; Histidyl-Glutamate; Histidyl-Glutamyl-Glutamine; Histidyl-Lysyl-Lysine; Histidyl-Histidyl-Lysine; Histidyl-Lysyl-Alanine; Histidyl-Lysyl-Glutamate; Histidyl-Lysyl-Isoleucine; Histidyl-Lysyl-Threonine; Histidyl-Lysyl-Valine; Histidyl-Methionine; Histidyl-Methionyl-Glutamine; Histidyl-Phenylalanyl-Arginine; Histidyl-Prolyl-Lysine; Histidyl-Tryptophanyl-Histidine; Isoleucyl-Arginyl-Isoleucine; Isoleucyl-Asparaginyl-Histidine; Isolecyl-Aspartate; Isolecyl-Glutaminyl-Glutamate; Isolecyl-Glycyl-Arginine; Isolecyl-Prolyl-Lysine; Isolecyl-Seryl-Arginine; Isolecyl-Tryptophanyl-Tyrosine; Leucyl-Alanyl-Arginine; Leucyl-Asparaginyl-Aspartate; Leucyl-Aspartyl-Lysine; Leucyl-Leucyl-Tryptophan; Leucyl-Proline; Leucyl-Prolyl-Arginine; Leucyl-Seryl-Tryptophan; Leucyl-Tryptophan; Leucyl-Tryptophanyl-Arginine; Leucyl-Tyrosyl-Tyrosine; Leucyl-Valine; Lysyl-Arginyl-Leucine; Lysyl-Cysteinyl-Histidine; Lysyl-Glutaminyl-Phenylalanine; Lysyl-Glutamyl-Glutamate; Lysyl-Lysyl-Lysine; Lysyl-Phenylalanyl-Isoleucine; Lysyl-Tryptophanyl-Arginine; Lysyl-Tyrosyl-Isoleucine; Lysyl-Valyl-Phenylalanine; Lysyl-Valyl-Tryptophan; Methionyl-Arginyl-Leucine; Methionyl-Asparaginyl-Tyrosine; Methionyl-Glutaminyl-Tyrosine; Methionyl-Glycyl-Arginine; Methionyl-Histidyl-Lysine; Methionyl-Methionyl-Isoleucine; Methionyl-Phenylalanyl-Arginine; Methionyl-Tryptophanyl-Phenylalanine; Phenylalanyl-Asparaginyl-Methionine; Phenylalanyl-Aspartate; Phenylalanyl-Glutaminyl-Phenylalanine; Phenylalanyl-Leucine; Phenylalanyl-Leucyl-Aspartate; Phenylalanyl-Leucyl-Histidine; Phenylalanyl-Lysyl-Alanine; Phenylalanyl-Lysyl-Proline; Phenylalanyl-Phenylalanine; Phenylalanyl-Phenylalaninyl-Asparagine; Phenylalanyl-Phenylalaninyl-Threonine; Phenylalanyl-Prolyl-Arginine; Phenylalanyl-Seryl-Tryptophan; Phenylalanyl-Threonyl-Lysine; Phenylalanyl-Tryptophanyl-Leucine; Phenylalanyl-Tyrosine; Phenylalanyl-Tyrosinyl-Glutamine; Phenylalanyl-Tyrosinyl-Lysine; Prolyl-Arginyl-Aspartate; Prolyl-Arginyl-Cysteine; Prolyl-Asparaginyl-Cysteine; Prolyl-Cysteine; Prolyl-Glutaminyl-Proline; Prolyl-Glutamatsyl-Lysine; Prolyl-Histidine; Prolyl-Histidyl-Tyrosine; Prolyl-Leucyl-Arginine; Prolyl-Lysyl-Proline; Prolyl-Phenylalanine; Prolyl-Prolyl-Arginine; Prolyl-Prolyl-Proline; Prolyl-Tryptophanyl-Lysine; Prolyl-Tryptophanyl-Threonine; Prolyl-Valyl-Glutamine; Seryl-Arginyl-Alanine; Seryl-Arginyl-Tryptophan; Seryl-Cysteinyl-Arginine; Seryl-Glycyl-Glutamate; Seryl-Lysyl-Histidine; Seryl-Phenylalanyl-Lysine; Seryl-Tryptophanyl-Histidine; Threonyl-Arginyl-Tyrosine; Threonyl-Asparaginyl-Tyrosine; Threonyl-Glutaminyl-Glutamate; Threonyl-Glutaminyl-Tyrosine; Threonyl-Histidinyl-Histidine; Threonyl-Isoleucyl-Arginine; Threonyl-Methionyl-Arginine; Threonyl-Phenylalanyl-Arginine; Threonyl-Seryl-Arginine; Threonyl-Threonyl-Arginine; Threonyl-Tyrosyl-Methionine; Tryptophanyl-Alanyl-Proline; Tryptophanyl-Arginyl-Alanine; Tryptophanyl-Aspartyl-Aspartate; Tryptophanyl-Glutaminyl-Glutamine; Tryptophanyl-Glutamyl-Glycine; Tryptophanyl-Glutamyl-Leucine; Tryptophanyl-Glutamyl-Proline; Tryptophanyl-Glutamyl-Tyrosine; Tryptophanyl-Glycyl-Leucine; Tryptophanyl-Glycyl-Phenylalanine; Tryptophanyl-Glycyl-Valine; Tryptophanyl-Histidyl-Methionine; Tryptophanyl-Isoleucyl-Lysine; Tryptophanyl-Isoleucyl-Tryptophan; Tryptophanyl-Leucyl-Valine; Tryptophanyl-Lysine; Tryptophanyl-Methionyl-Arginine; Tryptophanyl-Methionyl-Valine; Tryptophanyl-Phenylalanine; Tryptophanyl-Prolyl-Glycine; Tryptophanyl-Prolyl-Leucine; Tryptophanyl-Prolyl-Valine; Tryptophanyl-Seryl-Tyrosine.
Boundary reactions, extracellular, closed by default: Tryptophanyl-Threonyl-Glutamate; Tryptophanyl-Threonyl-Isoleucine; Tryptophanyl-Threonyl-Tyrosine; Tryptophanyl-Tyrosyl-Glutamine; Tryptophanyl-Tyrosyl-Tyrosine; Tryptophanyl-Valyl-Aspartate; Tyrosyl-Alanine; Tyrosyl-Alaninyl-Phenylalanine; Tyrosyl-Arginyl-Glutamate; Tyrosyl-Arginyl-Serine; Tyrosyl-Aspartyl-Arginine; Tyrosyl-Cysteinyl-Glycine; Tyrosyl-Cysteinyl-Threonine; Tyrosyl-Glutamate; Tyrosyl-Leucyl-Arginine; Tyrosyl-Phenylalanyl-Tyrosine; Tyrosyl-Threonine; Tyrosyl-Tryptophanyl-Phenylalanine; Tyrosyl-Tyrosine; Tyrosyl-Valyl-Methionine; Valyl-Arginyl-Glycine; Valyl-Histidyl-Asparagine; Valyl-Leucyl-Phenylalanine; Valyl-Lysyl-Tyrosine; Valyl-Phenylalanyl-Arginine; Valyl-Prolyl-Tryptophan; Valyl-Seryl-Arginine; Valyl-Tryptophanyl-Phenylalanine; Valyl-Tryptophanyl-Valine; Valyl-Valine; Tryptophanyl-Glycyl-Aspartate; Hexanoate (N-C6:0); core 4; glcnac-alpha-1,4-core 1; de-Fuc form of PA6 (wo peptide linkage); creatine-phosphate; cis-aconitate; 5beta-cholestane-3alpha,7alpha,26-triol; 7alpha-hydroxycholest-4-en-3-one; 7alpha,12alpha-dihydroxycholest-4-en-3-one; 7-Ketolithocholate; Glycyl-Phenylalanine; maltohexaose; 2-methylbutyrylglycine; 3-methylcrotonoylglycine; N-Acetyl-Tyrosine; Vanil-Lactate; N-Acetylvanilalanine; 2-Hydroxy-3-Methyl-Valerate; 2-Methyl-3-Hydroxy-Butyrate; 3-Methyl-Glutaconate; 3-Methyl-Glutarate; Propionyl-Glycine; Mevalonate-Lactone; Tiglyl Glycine; Glutaconate; 3-Hydroxyisovaleric Acid; 5-Hydroxyhexanoic Acid; 7-Hydroxy-Octanoate; Ethylmalonic Acid; Hexanoyl-Glycine; Methyl-Succinate; Suberyl-Glycine; isobutyrylglycine; succinate semialdehyde; 16alpha-hydroxydehydroepiandrosterone; 2-hydroxyestradiol-17beta; 2-methoxyestrone; cholesterol-ester-palm; 15-deoxy-prostaglandin J2; S-adenosylmethioninamine; apoB100; apoC3; 4-S-Glutathionyl-5,6-Dihydroxyindoline; 5-S-Cysteinyldopamine; 6,7-dihydroxy-1,2,3,4-tetrahydroisoquinoline; 5-S-cysteinyldopa; Galactosyl Glucosyl Ceramide; GA1; GM1b; GD1b; GT1b; 3-Dehydrochenodeoxychollyc acid; 7oxo-3alpha-hydroxy-5beta-cholan-24-oic acid; 3-Dehydrocholic acid; 3oxo-7alpha,12alpha-Dihydroxy-5beta-cholan-24-oic acid; 3-dehydro-Deoxycholate; 3-dehydro-Lithocholate; Cholic acid-24glucuronide, CA-24G; Cholic acid 3-sulfate; Chenodeoxycholic acid-24glucuronide, CDCA-24G; Chenodeoxycholic acid-3glucuronide, CDCA-3G; Deoxycholic acid-24glucuronide, CDA-24G; Deoxycholic acid-3glucuronide, CDA-3G; Deoxycholic acid 3-sulfate; Glycocholic acid 3-sulfate; Glycochenodeoxycholic acid 3-sulfate; Glycodeoxycholic acid 3-sulfate; Glycoursodeoxycholic acid 3-sulfate; Hyocholic acid-24glucuronide, HCA-24G; Hyocholic acid-6glucuronide, HCA-6G; Hyodeoxycholic acid-24glucuronide, HDCA-24G; Hyodeoxycholic acid-6glucuronide, HDCA-6G; Hyocholic acid; gamma-Muricholate; Lithocholic acid-24glucuronide, CDCA-24G; Lithocholic acid-3glucuronide, CDCA-3G; Lithocholic acid 3-sulfate; Taurocholic acid 3-sulfate; Taurochenodeoxycholic acid 3-sulfate; Taurodeoxycholic acid 3-sulfate; Taurohyocholic acid; N-(3alpha,6alpha,7alpha-Trihydroxy-5beta-cholan-24-oyl)taurine; Tauroursodeoxycholic acid 3-sulfate; 12-HT or M-VI, 12-hydroxy tacrolimus; 13,31-O-Didesmethyl-tacrolimus; 13-O-desmethyl tacrolimus, 13-DMT or M-I; 1,4-Dihydroxy-midazolam; 13,15-O-didesmethyl tacrolimus; 15,31-O-Didesmethyl-tacrolimus; 15-DMT or M-III, 15-O-desmethyl tacrolimus; 1-hydroxy S-ibuprofen; 1-hydroxy S-ibuprofen-glucuronide; 1'-OH-midazolam-glucuronide; 1'-OH-midazolam; 2-hydroxy-atorvastatin-acid / ortho-hydroxy-atorvastatin acid; 2-hydroxy-atorvastatin-acyl-glucuronide; 2-hydroxy-atorvastatin-lactone / ortho-hydroxy-atorvastatin lactone; 2-hydroxy-atorvastatin-lactone-glucuronide; 2-hydroxy-R-ibuprofen; 2-hydroxy-S-ibuprofen; 2-hydroxy S-ibuprofen-glucuronide; 31-DMT or M-II, 31-O-desmethyl tacrolimus; 3'-alpha,5'beta-dihydroxy-pravastatin / 3'-alpha5'beta6'beta-trihydroxy pravastatin; 3',5'-dihydrodiol-simvastatin-lactone form; 3-hydroxy R-ibuprofen; 3-hydroxy S-ibuprofen; 3-hydroxy S-ibuprofen-glucuronide; 3-alpha-iso-pravastatin; 3-hydroxy-acetaminophen; 4-beta-OH-gliclazide; 4-hydroxy-atorvastatin-acid / para-hydroxy-atorvastatin acid; 4-hydroxy-atorvastatin-lactone / para-hydroxy-atorvastatin lactone; 4-OH-midazolam-glucuronide; 4-OH-midazolam; 3-keto-5,6,-dihydroxy-pravastatin; 5,6-epoxy-3-alpha-iso-pravastatin; 5-hydroxy-fluvastatin; 5-hydroxy-fluvastatin-glucuronide; 6-alpha-OH-gliclazide; 6-beta-OH-gliclazide; 6-beta-OH-gliclazide-glucuronide; 6-epipravastatin; 6-hydroxy-fluvastatin.
Boundary reactions, extracellular, closed by default: 6-hydroxy-fluvastatin-glucuronide; 7-alpha-OH-gliclazide; 7-beta-OH-gliclazide; 7-beta-OH-gliclazide-glucuronide; 7-hydroxy-3-alpha-iso-pravastatin; Acetaminophen glucuronide; acetaminophen-glutathione-conjugate; AM19 (cyclosporine); AM1A4N (cyclosporine); AM1Ac (cyclosporine); AM1A (cyclosporine); AM1AL (cyclosporine); AM1c4N9 (cyclosporine); AM1c9 (cyclosporine); AM1c (cyclosporine); AM1c-glucuronide (cyclosporine); AM1 (cyclosporine); AM4N9 (cyclosporine); AM4N (cyclosporine); AM9 (cyclosporine); atorvastatin-acid; atorvastatin-lactone; R-carboxy ibuprofen; S-carboxy ibuprofen; S-carboxy ibuprofen glucuronide; carboxy-gliclazide; cerivastatin; cerivastatin-M1; cerivastatin-M23; cerivastatin-M24; cyclosporine; cyclosporine-sulphate; cysteine-conjugate-acetaminophen; deoxy-fluvastatin-dinor; N-desisopropyl-fluvastatin; dehydro-gliclazide; 31-O-Desmethyl,19-Hydroxy,37, 39-Epoxy-tacrolimus; fluvastatin; des-isopropyl-dihydro-fluvastatin-tetranor; des-isopropyl-dihydro-fluvastatin-tetranor-glucuronide; glucuronide-conjugate of 3-methoxy-acetaminophen; Gliclazide; glucuronide-thiomethyl-acetaminophen conjugate; ibuprofen acyl glucuronide; Losartan-E3174/ losartan-M6; Losartan; Losartan-N1-glucuronide; Losartan-M1; Losartan-M2; Losartan-M4 (glucuronide derivative); Losartan-M5; Losartan-N2-glucuronide / Losartan-M7; Midazolam; Midazolam-glucuronide; acetaminophen-mercapturate-conjugate/N-acetyl-cysteine-acetaminophen; Methyl-hydroxy-gliclazide; N-desmethyl-rosuvastatin; acid metabolite of nifedipine; lactone form of nifedipine; Nitropyridine metabolite of nifedipine; hydroxy metabolite of nifedipine; oxypurinol-1-riboside; oxypurinol-7-riboside; des-isoproylpropionic-acid-fluvastatin; pitavastatin-M3; pravastatin glucuronide; rosuvastatin; rosuvastatin-5S-lactone; sulphate-conjugate-3-methoxy-acetaminophen; simvastatin dihydroxy acid form; sulphate-conjugate of thiomethyl-acetaminophen; Tacrolimus; taurine conjugate of S-ibuprofen; threo-isomer of fluvastain; trans-lactone-fluvastatin; Torasemide; Torasemide-M1; Torasemide-M3; Torasemide-M5; triol metabolite of pravastatin; thiomethyl-sulphoxide-acetaminophen-glucuronide; thiomethyl-sulphoxide-acetaminophen-sulphate; 1-alpha,25-dihydroxyvitamin D2; 1,2-diacylglycerol-chylomicron pool; 1,2-diacylglycerol-VLDL pool; fatty acid-uptake pool; (7Z)-tetradecenoic acid; carbonate; 20-hydroxy-arachidonate; 1,2-diacylglycerol-LD-PC pool; N-formyl-L-glutamate; dehydrocholic acid; omega-muricholic acid; taurohyocholic acid; glycohyocholic acid; glycohyodeoxycholic acid; glycodehydrocholic acid; hyocholic acid; tauro-omega-muricholic acid; taurodehydrocholic acid; tauro-hyodeoxycholic acid.